Monoterpenoid biosynthesis in Streptococcus mutans serotype c (strain NN2025)
Subsystem of Path2Models BMID000000141910, a genome-scale metabolic model of Streptococcus mutans serotype c (strain NN2025). It holds 2 reactions.
The model assigns no subsystems; reactions are grouped by the KEGG pathway of their KEGG reaction, so a group may be only a fragment of its pathway. Arrows are two-way because the pipeline did not curate directions.

1. geranyl-diphosphate diphosphate-lyase [(3S)-linalool-forming], EC 4.2.3.-, 4.2.3.25
   Geranyl diphosphate + H2O <=> diphosphate(3-) + (S)-linalool  (intracellular)

2. geranyl-diphosphate diphosphate-lyase [(3R)-linalool-forming], EC 4.2.3.26
   Geranyl diphosphate + H2O <=> diphosphate(3-) + (R)-linalool  (intracellular)